aa_id (SysBioChalmers/nomenclature-toolbox): Histidine metabolism
Organism: an organism or community that the file does not name
10 reactions and 11 genes.
The model file names no subsystems; reactions are grouped by the subsystem or pathway that their identifiers have in BiGG, VMH, KEGG or MetaCyc, so a group may be only a fragment of its pathway.

1. L-Histidinol-phosphate phosphohydrolase (rxn02160_c0), EC 3.1.3.15
   H2O + L-histidinol-phosphate → H+ + Phosphate + L-Histidinol  (cytosol)
   Genes: kb|g.84.peg.762

2. L-Histidinol:NAD+ oxidoreductase (rxn02159_c0), EC 1.1.1.23
   L-Histidinol + NAD ⇌ H+ + NADH + L-Histidinal  (cytosol)
   Genes: kb|g.84.peg.377

3. L-Histidinal:NAD+ oxidoreductase (rxn00863_c0), EC 1.1.1.23
   H2O + NAD + L-Histidinal → 2 H+ + NADH + L-Histidine  (cytosol)
   Genes: kb|g.84.peg.377

4. 5-Amino-2-oxopentanoate:2-oxoglutarate aminotransferase (rxn02320_c0), EC 2.6.1.9
   L-histidinol-phosphate + 2-Oxoglutarate ⇌ L-Glutamate + imidazole acetol-phosphate  (cytosol)
   Genes: (kb|g.84.peg.948) and (kb|g.84.peg.948)

5. 1-(5-Phospho-D-ribosyl)-ATP:pyrophosphate phosphoribosyl-transferase (rxn00789_c0), EC 2.4.2.17
   ATP + PRPP → PPi + Phosphoribosyl-ATP  (cytosol)
   Genes: (kb|g.84.peg.194) and (kb|g.84.peg.916)

6. Phosphoribosyl-ATP pyrophosphohydrolase (rxn02834_c0), EC 3.6.1.31
   H2O + Phosphoribosyl-ATP → PPi + Phosphoribosyl-AMP  (cytosol)
   Genes: (kb|g.84.peg.821) and (kb|g.84.peg.256)

7. 1-(5-phospho-D-ribosyl)-AMP 1,6-hydrolase (rxn02835_c0), EC 3.5.4.19
   H2O + Phosphoribosyl-AMP ⇌ phosphoribosylformiminoaicar-phosphate  (cytosol)
   Genes: (kb|g.84.peg.821) and (kb|g.84.peg.256)

8. N-(5'-Phospho-D-ribosylformimino)-5-amino-1- (rxn03175_c0), EC 5.3.1.16
   phosphoribosylformiminoaicar-phosphate ⇌ phosphoribulosylformimino-AICAR-phosphate  (cytosol)
   Genes: kb|g.84.peg.182

9. Imidazole-glycerol-3-phosphate synthase (rxn03135_c0), EC 2.4.2.-, 4.1.3.-, 4.3.2.10
   L-Glutamine + phosphoribulosylformimino-AICAR-phosphate → H+ + L-Glutamate + AICAR + D-erythro-imidazol-glycerol-phosphate  (cytosol)
   Genes: (kb|g.84.peg.607) and (kb|g.84.peg.795)

10. D-erythro-1-(Imidazol-4-yl)glycerol 3-phosphate hydro-lyase (rxn02473_c0), EC 4.2.1.19
   D-erythro-imidazol-glycerol-phosphate → H2O + imidazole acetol-phosphate  (cytosol)
   Genes: kb|g.84.peg.403

Genes: kb|g.84.peg.762, kb|g.84.peg.821, kb|g.84.peg.256, kb|g.84.peg.182, kb|g.84.peg.948, kb|g.84.peg.377, kb|g.84.peg.403, kb|g.84.peg.194, kb|g.84.peg.916, kb|g.84.peg.607, kb|g.84.peg.795